Murein Biosynthesis in an organism or community that the file does not name
Subsystem of SRR9222281.asm1 (Gibbons-Lab/2021_microbiome_course_data), a genome-scale metabolic model of an organism or community that the file does not name. It holds 16 reactions and 21 genes.
The model file names no subsystems; reactions are grouped by the subsystem or pathway that their identifiers have in BiGG, VMH, KEGG or MetaCyc, so a group may be only a fragment of its pathway.

1. N-Acetylneuraminate pyruvate-lyase, EC 2.5.1.56
   N-Acetyl-D-mannosamine + H2O + Phosphoenolpyruvate <=> N-Acetylneuraminate + Phosphate  (cytosol)
   Genes: k141_309_2

2. Murein polymerizing transglycosylase
   2 Undecaprenyl-diphospho-N-acetylmuramoyl-(N-acetylglucosamine)-L-ala-D-glu-meso-2,6-diaminopimeloyl-D-ala-D-ala [cytosol] => 2 H+ [cytosol] + Two linked disacharide pentapeptide murein units (uncrosslinked, middle of chain) [periplasm] + 2 Undecaprenyl diphosphate [cytosol]
   Genes: k141_1585_110 or k141_1585_173 or k141_560_162 or k141_9_72 or (k141_1585_173 and k141_2152_17) or (k141_2152_17 and k141_560_162) or (k141_2152_17 and k141_9_72) or (k141_1585_115 and k141_1585_173 and k141_2152_17) or (k141_1585_115 and k141_2152_17 and k141_481_193) or (k141_1585_115 and k141_2152_17 and k141_560_162) or (k141_1585_115 and k141_2152_17 and k141_9_72)

3. Murein crosslinking transpeptidase 1A:(A2pm->D-ala) (periplasm)
   Two linked disacharide pentapeptide murein units (uncrosslinked, middle of chain) => D-Alanine + Two disacharide linked murein units, pentapeptide crosslinked tetrapeptide (A2pm->D-ala) (middle of chain)  (periplasm)
   Genes: k141_1585_110 or k141_1585_173 or k141_2232_53 or k141_560_162 or (k141_1585_110 and k141_1585_173 and k141_2232_53) or (k141_1585_110 and k141_2232_53 and k141_560_162)

4. Murein D,D-carboxypeptidase (murein5px4p) (periplasm), EC 3.4.16.4
   H2O + Two disacharide linked murein units, pentapeptide crosslinked tetrapeptide (A2pm->D-ala) (middle of chain) => D-Alanine + Two disacharide linked murein units, tetrapeptide corsslinked tetrapeptide (A2pm->D-ala) (middle of chain)  (periplasm)
   Genes: k141_1125_119 or k141_1692_10 or k141_2025_69 or k141_2232_50 or k141_2412_40 or k141_481_167 or k141_814_2

5. Murein L,D-carboxypeptidase (murein5px4p) (periplasm), EC 3.4.17.13
   H2O + Two disacharide linked murein units, pentapeptide crosslinked tetrapeptide (A2pm->D-ala) (middle of chain) => D-Alanyl-D-alanine + Two disacharide linked murein units, tripeptide crosslinked tetrapeptide (A2pm->D-ala) (middle of chain)  (periplasm)
   Genes: k141_2288_383 or k141_2288_68 or k141_2412_128 or k141_2412_15 or k141_937_18

6. Murein crosslinking transpeptidase 1B:(A2pm->A2pm) (periplasm)
   Two linked disacharide pentapeptide murein units (uncrosslinked, middle of chain) => D-Alanyl-D-alanine + Two disacharide linked murein units, pentapeptide corsslinked tripeptide (A2pm->A2pm) (middle of chain)  (periplasm)
   Genes: k141_1585_173 or k141_2232_53 or k141_2288_68 or k141_2412_128 or k141_560_162

7. Murein L,D-carboxypeptidase (murein5px3p) (periplasm), EC 3.4.17.13
   H2O + Two disacharide linked murein units, pentapeptide corsslinked tripeptide (A2pm->A2pm) (middle of chain) => D-Alanyl-D-alanine + Two disacharide linked murein units, tripeptide crosslinked tripeptide (A2pm->A2pm) (middle of chain)  (periplasm)
   Genes: k141_2288_383 or k141_2288_68 or k141_2412_128 or k141_2412_15 or k141_937_18

8. Murein D,D-carboxypeptidase (murein5p5p) (periplasm), EC 3.4.16.4
   H2O + Two linked disacharide pentapeptide murein units (uncrosslinked, middle of chain) => D-Alanine + Two linked disacharide pentapeptide and tetrapeptide murein units (uncrosslinked, middle of chain)  (periplasm)
   Genes: k141_1125_119 or k141_1692_10 or k141_2025_69 or k141_2232_50 or k141_2412_40 or k141_481_167 or k141_814_2

9. Murein D,D-carboxypeptidase (murein5p4p) (periplasm), EC 3.4.16.4
   H2O + Two linked disacharide pentapeptide and tetrapeptide murein units (uncrosslinked, middle of chain) => D-Alanine + Two linked disacharide tetrapeptide murein units (uncrosslinked, middle of chain)  (periplasm)
   Genes: k141_1125_119 or k141_1692_10 or k141_2025_69 or k141_2232_50 or k141_2412_40 or k141_481_167 or k141_814_2

10. Murein L,D-carboxypeptidase (murein4p4p) (periplasm), EC 3.4.17.13
   H2O + Two linked disacharide tetrapeptide murein units (uncrosslinked, middle of chain) => D-Alanine + Two linked disacharide tetrapeptide and tripeptide murein units (uncrosslinked, middle of chain)  (periplasm)
   Genes: k141_2288_383 or k141_2288_68 or k141_2412_128 or k141_2412_15 or k141_937_18

11. Murein L,D-carboxypeptidase (murein4p3p) (periplasm), EC 3.4.17.13
   H2O + Two linked disacharide tetrapeptide and tripeptide murein units (uncrosslinked, middle of chain) => D-Alanine + Two linked disacharide tripeptide murein units (uncrosslinked, middle of chain)  (periplasm)
   Genes: k141_2288_383 or k141_2288_68 or k141_2412_128 or k141_2412_15 or k141_937_18

12. Murein L,D-carboxypeptidase (murein5p5p) (periplasm), EC 3.4.17.13
   H2O + Two linked disacharide pentapeptide murein units (uncrosslinked, middle of chain) => D-Alanyl-D-alanine + Two linked disacharide pentapeptide and tripeptide murein units (uncrosslinked, middle of chain)  (periplasm)
   Genes: k141_2288_383 or k141_2288_68 or k141_2412_128 or k141_2412_15 or k141_937_18

13. Murein D,D-carboxypeptidase (murein5p3p) (periplasm), EC 3.4.16.4
   H2O + Two linked disacharide pentapeptide and tripeptide murein units (uncrosslinked, middle of chain) => D-Alanine + Two linked disacharide tetrapeptide and tripeptide murein units (uncrosslinked, middle of chain)  (periplasm)
   Genes: k141_1125_119 or k141_1692_10 or k141_2025_69 or k141_2232_50 or k141_2412_40 or k141_481_167 or k141_814_2

14. Murein polymerizing transglycosylase 2 (three linked units)
   Two linked disacharide pentapeptide murein units (uncrosslinked, middle of chain) [periplasm] + Undecaprenyl-diphospho-N-acetylmuramoyl-(N-acetylglucosamine)-L-ala-D-glu-meso-2,6-diaminopimeloyl-D-ala-D-ala [cytosol] => H+ [cytosol] + Three linked disacharide pentapeptide murein units (uncrosslinked, middle of chain) [periplasm] + Undecaprenyl diphosphate [cytosol]
   Genes: k141_1585_173 or k141_560_162 or k141_9_72 or (k141_1585_173 and k141_2152_17) or (k141_2152_17 and k141_560_162) or (k141_2152_17 and k141_9_72) or (k141_1585_115 and k141_1585_173 and k141_2152_17) or (k141_1585_115 and k141_2152_17 and k141_481_193) or (k141_1585_115 and k141_2152_17 and k141_560_162) or (k141_1585_115 and k141_2152_17 and k141_9_72)

15. Murein crosslinking transpeptidase 1A:(A2pm->D-ala) (periplasm)
   Three linked disacharide pentapeptide murein units (uncrosslinked, middle of chain) => 2 D-Alanine + Three disacharide linked murein units (pentapeptide crosslinked tetrapeptide (A2pm->D-ala) tetrapeptide corsslinked tetrapeptide (A2pm->D-ala)) (middle of chain)  (periplasm)
   Genes: k141_1585_110 or k141_1585_173 or k141_2232_53 or k141_560_162 or (k141_1585_110 and k141_1585_173 and k141_2232_53) or (k141_1585_110 and k141_2232_53 and k141_560_162)

16. Murein D,D-carboxypeptidase (murein5px4px4p) (periplasm), EC 3.4.16.4
   H2O + Three disacharide linked murein units (pentapeptide crosslinked tetrapeptide (A2pm->D-ala) tetrapeptide corsslinked tetrapeptide (A2pm->D-ala)) (middle of chain) => D-Alanine + Three disacharide linked murein units (tetrapeptide crosslinked tetrapeptide (A2pm->D-ala) & tetrapeptide corsslinked tetrapeptide (A2pm->D-ala)) (middle of chain)  (periplasm)
   Genes: k141_1125_119 or k141_1692_10 or k141_2025_69 or k141_2232_50 or k141_2412_40 or k141_481_167 or k141_814_2

Genes: k141_309_2, k141_1585_110, k141_1585_173, k141_2232_53, k141_560_162, k141_2288_68, k141_2412_128, k141_1125_119, k141_1692_10, k141_2025_69, k141_2232_50, k141_2412_40, k141_481_167, k141_814_2, k141_2288_383, k141_2412_15, k141_937_18, k141_9_72, k141_2152_17, k141_1585_115, k141_481_193